De Novo Triacylglycerol Biosynthesis TG(10:0/a-13:0/a-21:0) (SMP0031937, PW032836)

Organism: Homo sapiens
Category: Metabolite Pathway / Metabolic

Summary
A triglyceride (TG, triacylglycerol, TAG, or triacylglyceride) is an ester derived from glycerol and three fatty acids. Triglycerides are the main constituents of body fat in humans and other animals, as well as vegetable fat. They are also present in the blood to enable the bidirectional transference of adipose fat and blood glucose from the liver, and are a major component of human skin oils. (Wikipedia) De novo biosynthesis of triglycerides is also known as the phosphatidic acid pathway, and it is mainly associated with the liver and adipose tissue. All membrane-localized enzymes are coloured dark green in the image. First, dihydroxyacetone phosphate (or glycerone phosphate) from glycolysis is used by the cytosolic enzyme glycerol-3-phosphate dehydrogenase [NAD(+)] to synthesize sn-glycerol 3-phosphate. Second, the mitochondrial outer membrane enzyme glycerol-3-phosphate acyltransferase esterifies an acyl-group to the sn-1 position of sn-glycerol 3-phosphate to form 1-acyl-sn-glycerol 3-phosphate (lysophosphatidic acid or LPA). The next three steps are localized to the endoplasmic reticulum membrane. The enzyme 1-acyl-sn-glycerol-3-phosphate acyltransferase converts LPA into phosphatidic acid (1,2-diacyl-sn-glycerol 3-phosphate) by esterifying an acyl-group to the sn-2 position of the glycerol backbone. Next, magnesium-dependent phosphatidate phosphatase catalyzes the conversion of phosphatidic acid into diacylglycerol. Last, the enzyme diacylglycerol O-acyltransferase synthesizes triacylglycerol from diacylglycerol and a fatty acyl-CoA.

Reactions
1. NADH + Dihydroxyacetone phosphate + Hydrogen Ion => NAD + Glycerol 3-phosphate; catalysed by Glycerol-3-phosphate dehydrogenase [NAD(+)], cytoplasmic (GPD1)
2. Decanoyl-CoA + Glycerol 3-phosphate => Coenzyme A + LPA(10:0/0:0); catalysed by Glycerol-3-phosphate acyltransferase 1, mitochondrial (GPAM)
3. Anteisotridecanoyl-CoA + LPA(10:0/0:0) => Coenzyme A + PA(10:0/a-13:0); catalysed by 1-acyl-sn-glycerol-3-phosphate acyltransferase alpha (AGPAT1)
4. PA(10:0/a-13:0) + Water => DG(10:0/a-13:0/0:0) + Phosphate; catalysed by Phosphatidate phosphatase LPIN1 (LPIN1)
5. Anteisoheneicosanoyl-CoA + DG(10:0/a-13:0/0:0) => Coenzyme A + TG(10:0/a-13:0/a-21:0); catalysed by Diacylglycerol O-acyltransferase 1 (DGAT1)

Linked pathways
Glycolysis via Dihydroxyacetone phosphate

Proteins
Glycerol-3-phosphate acyltransferase 1, mitochondrial (GPAM, Q9HCL2); Glycerol-3-phosphate dehydrogenase [NAD(+)], cytoplasmic (GPD1, P21695); 1-acyl-sn-glycerol-3-phosphate acyltransferase alpha (AGPAT1, Q99943); Diacylglycerol O-acyltransferase 1 (DGAT1, O75907); Phosphatidate phosphatase LPIN1 (LPIN1, Q14693)

Metabolites
Anteisoheneicosanoyl-CoA; Anteisotridecanoyl-CoA; Coenzyme A; DG(10:0/a-13:0/0:0); Decanoyl-CoA; Dihydroxyacetone phosphate; Glycerol 3-phosphate; Hydrogen Ion; LPA(10:0/0:0); NAD; NADH; PA(10:0/a-13:0); Phosphate; TG(10:0/a-13:0/a-21:0); Water

References
PMID 18238778, PMID 21873652, PMID 16214399, PMID 8944226, PMID 24549054, PMID 7772607, PMID 14702039, PMID 17974005